One subsystem of 1316408.3 (emmamglass/PATHGENN), a genome-scale metabolic model of Streptococcus sp. HSISM1: 17 reactions and 10 genes.
The model file names no subsystems; reactions are grouped by the subsystem or pathway that their identifiers have in BiGG, VMH, KEGG or MetaCyc, so a group may be only a fragment of its pathway.
Gene identifiers with a prefix, such as scf:Spaf_0511, appear to be sequence matches in KEGG and can belong to other species.

1. (R)-2,3-Dihydroxy-3-methylbutanoate:NADP+ oxidoreductase, EC 1.1.1.86
   NADP + 2,3-Dihydroxy-isovalerate <-> NADPH + H+ + 2-Oxo-3-hydroxyisovalerate  (cytosol)
   Genes: scf:Spaf_0511

2. (S)-2-Acetolactate methylmutase, EC 1.1.1.86, 5.4.99.3
   (2S)-2-hydroxy-2-methyl-3-oxobutanoate <-> 2-Oxo-3-hydroxyisovalerate  (cytosol)
   Genes: scf:Spaf_0511

3. (R)-2,3-Dihydroxy-3-methylpentanoate:NADP+ oxidoreductase, EC 1.1.1.86
   2,3-Dihydroxy-3-methylvalerate + NADP <-> NADPH + H+ + (R)-3-Hydroxy-3-methyl-2-oxopentanoate  (cytosol)
   Genes: scf:Spaf_0511

4. (S)-2-Aceto-2-hydroxybutanoate:NADP+ oxidoreductase (isomerizing), EC 1.1.1.86, 5.4.99.3
   2-Aceto-2-hydroxybutanoate <-> (R)-3-Hydroxy-3-methyl-2-oxopentanoate  (cytosol)
   Genes: scf:Spaf_0511

5. Dihydroxy-Acid Dehydratase, EC 4.2.1.9
   2,3-Dihydroxy-3-methylvalerate -> H2O + 3MOP  (cytosol)
   Genes: scp:HMPREF0833_10486 or scp:HMPREF0833_11566

6. (2R,3S)-3-isopropylmalate:NAD+ oxidoreductase, EC 1.1.1.85
   3-Isopropylmalate + NAD <-> 2-isopropyl-3-oxosuccinate + NADH + H+  (cytosol)
   Genes: scf:Spaf_0962

7. (S)-2-acetolactate pyruvate-lyase (carboxylating), EC 2.2.1.6, 4.1.3.18
   2 Pyruvate + H+ -> CO2 + (2S)-2-hydroxy-2-methyl-3-oxobutanoate  (cytosol)
   Genes: scp:HMPREF0833_11916 or scp:HMPREF0833_11917

8. (R)-2,3-Dihydroxy-3-methylbutanoate:NADP+ oxidoreductase (isomerizing), EC 1.1.1.86
   (2S)-2-hydroxy-2-methyl-3-oxobutanoate + NADPH + H+ <-> (2R)-2,3-dihydroxy-3-methylbutanoate + NADP  (cytosol)
   Genes: scf:Spaf_0511

9. (R)-2,3-Dihydroxy-3-methylbutanoate hydro-lyase, EC 4.2.1.9
   (2R)-2,3-dihydroxy-3-methylbutanoate -> H2O + 3-Methyl-2-oxobutanoate  (cytosol)
   Genes: scp:HMPREF0833_10486 or scp:HMPREF0833_11566

10. 2-Isopropylmalate Synthase, EC 2.3.3.13, 4.1.3.12
   H2O + Acetyl-CoA + 3-Methyl-2-oxobutanoate -> 2-Isopropylmalate + CoA + H+  (cytosol)
   Genes: scf:Spaf_0961

11. Isopropylmalate Isomerase, EC 4.2.1.33
   2-Isopropylmalate <-> H2O + 2-Isopropylmaleate  (cytosol)
   Genes: scf:Spaf_0965 or scf:Spaf_0964

12. Isopropylmalate Isomerase, EC 4.2.1.33
   3-Isopropylmalate <-> 2-Isopropylmaleate + H2O  (cytosol)
   Genes: scf:Spaf_0965 or scf:Spaf_0964

13. Valine--Pyruvate Aminotransferase, EC 2.6.1.66
   Pyruvate + L-Valine <-> L-Alanine + 3-Methyl-2-oxobutanoate  (cytosol)
   Genes: scp:HMPREF0833_11097

14. (R)-2-Methylmalate Hydro-Lyase, EC 4.2.1.35
   D-Citramalate <-> H2O + Citraconate  (cytosol)
   Genes: scf:Spaf_0965 or scf:Spaf_0964

15. 2-methylmaleate hydratase
   Citraconate + H2O <-> D-erythro-3-Methylmalate  (cytosol)
   Genes: scf:Spaf_0965 or scf:Spaf_0964

16. (2R,3S)-3-methylmalate:NAD+ oxidoreductase, EC 1.1.1.85
   D-erythro-3-Methylmalate + NAD -> NADH + CO2 + 2-Oxobutyrate  (cytosol)
   Genes: scf:Spaf_0962

17. Acetolactate Synthase, EC 2.2.1.6
   Pyruvate + H+ + 2-Oxobutyrate <-> CO2 + 2-Aceto-2-hydroxybutanoate  (cytosol)
   Genes: scp:HMPREF0833_11916 or scp:HMPREF0833_11917

Subsystem: Valine, leucine and isoleucine biosynthesis